Phosphonate and phosphinate metabolism in Plasmodium falciparum 3D7
Subsystem of ipfasbml (Nexia23/Plasmodium_abs_FBA), a genome-scale metabolic model of Plasmodium falciparum 3D7. It holds 8 reactions and 3 genes.

reaction | equation | compartment | EC | gene rule | PMID
R02590_c: CTP:choline-phosphate cytidylyltransferase | CTP + H+ + N-Trimethyl-2-aminoethylphosphonate -> Diphosphate + CMP-N-trimethyl-2-aminoethylphosphonate | cytoplasm | 2.7.7.15 | CCT [PF3D7_1316600] | -
R04922_c: CMP-N-trimethyl-2-aminoethylphosphonate:1,2-diacylglycerol cholinephosphotransferase | 1,2-Diacyl-sn-glycerol + CMP-N-trimethyl-2-aminoethylphosphonate <-> CMP + Diacylglyceryl-N-trimethyl-2-aminoethylphosphonate | cytoplasm | 2.7.8.2 | CEPT [PF3D7_0628300] | -
R04247_c: CTP:ethanolamine-phosphate cytidylyltransferase | CTP + H+ + 2-Aminoethylphosphonate <-> Diphosphate + CMP-2-aminoethylphosphonate | cytoplasm | 2.7.7.14 | ECT [PF3D7_1347700] | -
R04920_c: CMP-2-aminoethylphosphonate:1,2-diacylglycerol ethanolaminephosphotransferase | 1,2-Diacyl-sn-glycerol + CMP-2-aminoethylphosphonate <-> CMP + Diacylglyceryl-2-aminoethylphosphonate | cytoplasm | 2.7.8.1 | CEPT [PF3D7_0628300] | -
R04247_r: CTP:ethanolamine-phosphate cytidylyltransferase | H+ + CTP + 2-Aminoethylphosphonate <-> CMP-2-aminoethylphosphonate + Diphosphate | endoplasmic_reticulum | 2.7.7.14 | ECT [PF3D7_1347700] | -
R04920_r: CMP-2-aminoethylphosphonate:1,2-diacylglycerol ethanolaminephosphotransferase | 1,2-Diacyl-sn-glycerol + CMP-2-aminoethylphosphonate <-> CMP + Diacylglyceryl-2-aminoethylphosphonate | endoplasmic_reticulum | 2.7.8.1 | CEPT [PF3D7_0628300] | -
R02590_r: CTP:choline-phosphate cytidylyltransferase | H+ + CTP + N-Trimethyl-2-aminoethylphosphonate -> CMP-N-trimethyl-2-aminoethylphosphonate + Diphosphate | endoplasmic_reticulum | 2.7.7.15 | CCT [PF3D7_1316600] | -
R04922_r: CMP-N-trimethyl-2-aminoethylphosphonate:1,2-diacylglycerol cholinephosphotransferase | 1,2-Diacyl-sn-glycerol + CMP-N-trimethyl-2-aminoethylphosphonate <-> CMP + Diacylglyceryl-N-trimethyl-2-aminoethylphosphonate | endoplasmic_reticulum | 2.7.8.2 | CEPT [PF3D7_0628300] | -

Genes: CCT, ECT, CEPT